# Microbial metabolism in diverse environments - Acetoanaerobium noterae
KEGG pathway anot01120
Organism: Acetoanaerobium noterae (Prokaryotes > Bacteria > Clostridia > Acetoanaerobium)
The steps and any description are KEGG's general ones. This genome's genes are matched to them by orthology.
Only part of this genome's gene assignments is listed here.
Class: Pathway map

Phosphate acetyltransferase-acetate kinase pathway, acetyl-CoA => acetate (module M00579, complete in this genome)
1) Acetyl-CoA <=> Acetyl phosphate. Acetyl-CoA + Orthophosphate <=> CoA + Acetyl phosphate (R00230, EC 2.3.1.8). Catalysed by putative phosphotransacetylase: pduL_2 (ANDSL2_18880).
2) Acetyl phosphate <=> Acetate. ATP + Acetate <=> ADP + Acetyl phosphate (R00315, EC 2.7.2.1). Catalysed by acetate kinase: ackA (ANDSL2_13240).

Further reactions
Acetyl-CoA <=> Malonyl-CoA. ATP + Acetyl-CoA + HCO3- <=> ADP + Orthophosphate + Malonyl-CoA (R00742, EC 6.4.1.2). Catalysed by acetyl-CoA carboxylase, biotin carboxylase subunit: cfiB (ANDSL2_08890); acetyl-CoA carboxylase carboxyl transferase subunit beta: accD (ANDSL2_08900).
(R)-Methylmalonyl-CoA <=> Succinyl-CoA (R00833, EC 5.4.99.2). Catalysed by methylmalonyl-CoA mutase, N-terminal domain: bhbA (ANDSL2_09360).
Fumarate <=> (S)-Malate. (S)-Malate <=> Fumarate + H2O (R01082, EC 4.2.1.2). Catalysed by fumarate hydratase subunit alpha: ttdA (ANDSL2_10650); fumarate hydratase subunit beta: fumA (ANDSL2_10640).
Acetyl-CoA <=> Pyruvate. 2 Reduced ferredoxin + Acetyl-CoA + CO2 + 2 H+ <=> 2 Oxidized ferredoxin + Pyruvate + CoA (R01196, EC 1.2.7.11). Catalysed by 2-oxoglutarate/2-oxoacid ferredoxin oxidoreductase subunit beta: korB_1 (ANDSL2_04870), korB_2 (ANDSL2_11530), ANDSL2_14420.
Pyruvate <=> Phosphoenolpyruvate. ATP + Pyruvate + Orthophosphate <=> AMP + Phosphoenolpyruvate + Diphosphate (R00206, EC 2.7.9.1). Catalysed by pyruvate, orthophosphate dikinase: ppdK (ANDSL2_17420).
Pyruvate <=> Oxaloacetate. ATP + Pyruvate + HCO3- <=> ADP + Orthophosphate + Oxaloacetate (R00344, EC 6.4.1.1). Catalysed by pyruvate carboxylase: pycA (ANDSL2_00210).
Succinyl-CoA <=> 2-Oxoglutarate. 2 Reduced ferredoxin + Succinyl-CoA + CO2 + 2 H+ <=> 2 Oxidized ferredoxin + 2-Oxoglutarate + CoA (R01197, EC 1.2.7.11, 1.2.7.3). Catalysed by 2-oxoglutarate/2-oxoacid ferredoxin oxidoreductase subunit beta: korB_1, korB_2, ANDSL2_14420; 2-oxoglutarate ferredoxin oxidoreductase subunit delta: ndhI_1 (ANDSL2_04850), rsxB_4 (ANDSL2_11510), ANDSL2_14440.
Oxaloacetate + Acetyl-CoA <=> Citrate. Citrate + CoA <=> Acetyl-CoA + H2O + Oxaloacetate (R00351, EC 2.3.3.5). Catalysed by 2-methylcitrate synthase: prpC_1 (ANDSL2_12510).
2-Oxoglutarate <=> L-Glutamate. L-Glutamate + NADP+ + H2O <=> 2-Oxoglutarate + Ammonia + NADPH + H+ (R00248, EC 1.4.1.4). Catalysed by glutamate dehydrogenase (NADP+): gdh (ANDSL2_22230).
3-Phospho-D-glycerate <=> 3-Phospho-D-glyceroyl phosphate. ATP + 3-Phospho-D-glycerate <=> ADP + 3-Phospho-D-glyceroyl phosphate (R01512, EC 2.7.2.3). Catalysed by phosphoglycerate kinase: pgk (ANDSL2_06340).
D-Glyceraldehyde 3-phosphate <=> Glycerone phosphate (R01015, EC 5.3.1.1). Catalysed by triosephosphate isomerase (TIM): tpiA (ANDSL2_06350).
D-Fructose 1,6-bisphosphate <=> D-Fructose 6-phosphate. D-Fructose 1,6-bisphosphate + H2O <=> D-Fructose 6-phosphate + Orthophosphate (R00762, EC 3.1.3.11). Catalysed by fructose-1,6-bisphosphatase II: glpX_1 (ANDSL2_20820), glpX_2 (ANDSL2_20830).
Acetyl-CoA <=> 5-Methyl-5,6,7,8-tetrahydromethanopterin. Acetyl-CoA + 5,6,7,8-Tetrahydromethanopterin <=> CoA + 5-Methyl-5,6,7,8-tetrahydromethanopterin + CO (R09096). Catalysed by acetyl-CoA decarbonylase/synthase, CODH/ACS complex subunit delta: acsD (ANDSL2_11630).
CO2 <=> CO. CO + H2O + 2 Oxidized ferredoxin <=> CO2 + 2 Reduced ferredoxin + 2 H+ (R07157, EC 1.2.7.4). Catalysed by anaerobic carbon-monoxide dehydrogenase catalytic subunit: acsA (ANDSL2_11550).
Formate + Tetrahydrofolate <=> 10-Formyltetrahydrofolate. Tetrahydrofolate + Formate + ATP <=> ADP + Orthophosphate + 10-Formyltetrahydrofolate (R00943, EC 6.3.4.3). Catalysed by formate--tetrahydrofolate ligase: fhs (ANDSL2_11570).
10-Formyltetrahydrofolate <=> 5,10-Methenyltetrahydrofolate. 5,10-Methenyltetrahydrofolate + H2O <=> 10-Formyltetrahydrofolate + H+ (R01655, EC 3.5.4.9). Catalysed by methylenetetrahydrofolate dehydrogenase (NADP+) / methenyltetrahydrofolate cyclohydrolase: folD (ANDSL2_05300).
5,10-Methenyltetrahydrofolate <=> 5,10-Methylenetetrahydrofolate. 5,10-Methylenetetrahydrofolate + NADP+ <=> 5,10-Methenyltetrahydrofolate + NADPH (R01220, EC 1.5.1.5). Catalysed by methylenetetrahydrofolate dehydrogenase (NADP+) / methenyltetrahydrofolate cyclohydrolase: folD.
Acetyl-CoA + Tetrahydrofolate <=> CO + 5-Methyltetrahydrofolate. Tetrahydrofolate + Acetyl-CoA <=> 5-Methyltetrahydrofolate + CoA + CO (R10243, EC 2.1.1.258, 2.3.1.169). Catalysed by acetyl-CoA decarbonylase/synthase, CODH/ACS complex subunit delta: acsD.
L-Aspartate <=> 4-Phospho-L-aspartate. ATP + L-Aspartate <=> ADP + 4-Phospho-L-aspartate (R00480, EC 2.7.2.4). Catalysed by aspartate kinase: yclM (ANDSL2_13810).
4-Phospho-L-aspartate <=> L-Aspartate 4-semialdehyde. L-Aspartate 4-semialdehyde + Orthophosphate + NADP+ <=> 4-Phospho-L-aspartate + NADPH + H+ (R02291, EC 1.2.1.11). Catalysed by aspartate-semialdehyde dehydrogenase: asd2 (ANDSL2_00170).
D-Fructose 6-phosphate <=> D-Fructose 1,6-bisphosphate. ATP + D-Fructose 6-phosphate <=> ADP + D-Fructose 1,6-bisphosphate (R00756, EC 2.7.1.11). Catalysed by 6-phosphofructokinase 1: pfkA (ANDSL2_16200); ATP-dependent phosphofructokinase / diphosphate-dependent phosphofructokinase: pfp (ANDSL2_09210).
CO <=> Acetyl-CoA. Acetyl-CoA + Tetrahydrosarcinapterin <=> CoA + 5-Methyl-H4SPT + CO (R10219). Catalysed by acetyl-CoA decarbonylase/synthase, CODH/ACS complex subunit delta: acsD.
Pyruvate <=> Phosphoenolpyruvate. ATP + Pyruvate <=> ADP + Phosphoenolpyruvate (R00200, EC 2.7.1.40). Catalysed by pyruvate kinase: pyk (ANDSL2_16190).
Pyruvate <=> Acetyl-CoA. Pyruvate + CoA + NAD+ <=> Acetyl-CoA + CO2 + NADH + H+ (R00209, EC 1.2.1.104). Catalysed by dihydrolipoyl dehydrogenase: pdhD_1 (ANDSL2_03410), lpdA (ANDSL2_11610).
Pyruvate <=> Acetyl-CoA. Acetyl-CoA + Formate <=> CoA + Pyruvate (R00212, EC 2.3.1.54). Catalysed by formate C-acetyltransferase: pflB (ANDSL2_23500).
2-Oxoglutarate <=> Succinyl-CoA. 2-Oxoglutarate + CoA + NAD+ <=> Succinyl-CoA + CO2 + NADH + H+ (R08549, EC 1.2.1.105). Catalysed by dihydrolipoyl dehydrogenase: pdhD_1, lpdA.
L-Glutamyl-tRNA(Glu) <=> (S)-4-Amino-5-oxopentanoate. L-Glutamyl-tRNA(Glu) + NADPH + H+ <=> (S)-4-Amino-5-oxopentanoate + tRNA(Glu) + NADP+ (R04109, EC 1.2.1.70). Catalysed by glutamyl-tRNA reductase: hemA (ANDSL2_09940).
5-Aminolevulinate <=> Porphobilinogen. 2 5-Aminolevulinate <=> Porphobilinogen + 2 H2O (R00036, EC 4.2.1.24). Catalysed by porphobilinogen synthase: hemB (ANDSL2_09980).
Porphobilinogen <=> Hydroxymethylbilane. 4 Porphobilinogen + H2O <=> Hydroxymethylbilane + 4 Ammonia (R00084, EC 2.5.1.61). Catalysed by hydroxymethylbilane synthase: hemC (ANDSL2_09960).
Hydroxymethylbilane <=> Uroporphyrinogen III. Hydroxymethylbilane <=> Uroporphyrinogen III + H2O (R03165, EC 4.2.1.75). Catalysed by uroporphyrinogen III methyltransferase / synthase: cysG (ANDSL2_09970).
Uroporphyrinogen III <=> Precorrin 2. 2 S-Adenosyl-L-methionine + Uroporphyrinogen III <=> 2 S-Adenosyl-L-homocysteine + Precorrin 2 (R03194, EC 2.1.1.107). Catalysed by uroporphyrinogen III methyltransferase / synthase: cysG.
Isocitrate <=> 2-Oxoglutarate. Isocitrate + NAD+ <=> 2-Oxoglutarate + CO2 + NADH + H+ (R00709, EC 1.1.1.41). Catalysed by isocitrate dehydrogenase (NAD+): hicd (ANDSL2_12500).
D-Fructose 6-phosphate <=> D-Fructose 1,6-bisphosphate. Diphosphate + D-Fructose 6-phosphate <=> Orthophosphate + D-Fructose 1,6-bisphosphate (R00764, EC 2.7.1.90). Catalysed by ATP-dependent phosphofructokinase / diphosphate-dependent phosphofructokinase: pfp.
D-Ribose 5-phosphate <=> 5-Phospho-alpha-D-ribose 1-diphosphate. ATP + D-Ribose 5-phosphate <=> AMP + 5-Phospho-alpha-D-ribose 1-diphosphate (R01049, EC 2.7.6.1). Catalysed by ribose-phosphate pyrophosphokinase: prs_1 (ANDSL2_04400), prs_2 (ANDSL2_24420).
Glutaconyl-1-CoA <=> Crotonoyl-CoA. Glutaconyl-1-CoA <=> Crotonoyl-CoA + CO2 (R03028, EC 1.3.8.6, 7.2.4.5). Catalysed by carboxybiotin decarboxylase: gcdB (ANDSL2_09430).
L-Serine <=> O-Acetyl-L-serine. L-Serine + Acetyl-CoA <=> O-Acetyl-L-serine + CoA (R00586, EC 2.3.1.30). Catalysed by serine O-acetyltransferase: cysE (ANDSL2_21830).
Hydrogen sulfide + O-Acetyl-L-serine <=> Acetate + L-Cysteine. O-Acetyl-L-serine + Hydrogen sulfide <=> L-Cysteine + Acetate (R00897, EC 2.5.1.47). Catalysed by cysteine synthase: cysK (ANDSL2_21840).
Acrylic acid <=> Propenoyl-CoA. Acetyl-CoA + Acrylic acid <=> Acetate + Propenoyl-CoA (R05509, EC 2.8.3.12). Catalysed by glutaconate CoA-transferase, subunit A: gctA (ANDSL2_06750); glutaconate CoA-transferase, subunit B: catJ (ANDSL2_06760).
D-Glucose 1-phosphate <=> alpha-D-Glucose 6-phosphate (R00959, EC 5.4.2.2). Catalysed by phosphoglucomutase: pgcA (ANDSL2_16370).
L-Homoserine <=> O-Phospho-L-homoserine. ATP + L-Homoserine <=> ADP + O-Phospho-L-homoserine (R01771, EC 2.7.1.39). Catalysed by homoserine kinase: thrB (ANDSL2_23540).
L-Threonine <=> Glycine. L-Threonine <=> Glycine + Acetaldehyde (R00751, EC 4.1.2.48). Catalysed by threonine aldolase: ltaA (ANDSL2_05680).
LL-2,6-Diaminoheptanedioate <=> meso-2,6-Diaminoheptanedioate (R02735, EC 5.1.1.7). Catalysed by diaminopimelate epimerase: dapF (ANDSL2_18370).
2,3,4,5-Tetrahydrodipicolinate <=> (2S,4S)-4-Hydroxy-2,3,4,5-tetrahydrodipicolinate. 2,3,4,5-Tetrahydrodipicolinate + NAD+ + H2O <=> (2S,4S)-4-Hydroxy-2,3,4,5-tetrahydrodipicolinate + NADH + H+ (R04198, EC 1.17.1.8). Catalysed by 4-hydroxy-tetrahydrodipicolinate reductase: dapB (ANDSL2_18040).
2,3,4,5-Tetrahydrodipicolinate <=> (2S,4S)-4-Hydroxy-2,3,4,5-tetrahydrodipicolinate. 2,3,4,5-Tetrahydrodipicolinate + NADP+ + H2O <=> (2S,4S)-4-Hydroxy-2,3,4,5-tetrahydrodipicolinate + NADPH + H+ (R04199, EC 1.17.1.8). Catalysed by 4-hydroxy-tetrahydrodipicolinate reductase: dapB.
N-Succinyl-LL-2,6-diaminoheptanedioate <=> N-Succinyl-2-L-amino-6-oxoheptanedioate. N-Succinyl-LL-2,6-diaminoheptanedioate + 2-Oxoglutarate <=> N-Succinyl-2-L-amino-6-oxoheptanedioate + L-Glutamate (R04475, EC 2.6.1.17). Catalysed by acetylornithine/N-succinyldiaminopimelate aminotransferase: argD (ANDSL2_01230).
Chloroacetic acid <=> Glycolate. Chloroacetic acid + H2O <=> Glycolate + Hydrochloric acid (R05287, EC 3.8.1.2). Catalysed by 2-haloacid dehalogenase: yfnB (ANDSL2_19920).
3-Hydroxy-5-oxohexanoate <=> 3-Hydroxy-5-oxohexanoyl-CoA. 3-Hydroxy-5-oxohexanoate + Acetyl-CoA <=> 3-Hydroxy-5-oxohexanoyl-CoA + Acetate (R07832, EC 2.8.3.8). Catalysed by acetate CoA/acetoacetate CoA-transferase alpha subunit: atoD (ANDSL2_11180); acetate CoA/acetoacetate CoA-transferase beta subunit: ctfB (ANDSL2_11190).
2,4-Diamino-6-nitrotoluene <=> 2,4-Diamino-6-hydroxylaminotoluene (R08034, EC 1.2.7.4). Catalysed by anaerobic carbon-monoxide dehydrogenase catalytic subunit: acsA.

Modules complete in this genome
Phosphate acetyltransferase-acetate kinase pathway, acetyl-CoA => acetate (M00579)
